A KEGG organism pathway
Organism: Calothrix sp. 336/3 (Prokaryotes > Bacteria > Cyanobacteriota > Calothrix)
Projected from a reference pathway through KEGG orthologs, so not all of it need apply to this organism.

[Genes]
  IJ00_15215: transcription-repair coupling factor [K03723; EC 5.6.2.4]
  IJ00_23235: excinuclease ABC subunit A [K03701]
  IJ00_19985: excinuclease ABC subunit B [K03702]
  IJ00_02265: excinuclease ABC subunit C [K03703]
  IJ00_03550: ATPase AAA [K03657; EC 5.6.2.4]
  IJ00_11905: UvrD/REP helicase [K03657; EC 5.6.2.4]
  IJ00_21250: DNA polymerase I [K02335; EC 2.7.7.7]
  ligA (IJ00_01975): NAD-dependent DNA ligase LigA [K01972; EC 6.5.1.2]

Name of this pathway: Nucleotide excision repair - Calothrix sp. 336/3
KEGG pathway calh03420
Class: Genetic Information Processing > Replication and repair
